lane121s003986_megahit (franciscozorrilla/soil_auxo): Transport, Inner Membrane (part 1 of 2)
Organism: an organism or community that the file does not name
156 reactions and 69 genes.
The model file names no subsystems; reactions are grouped by the subsystem or pathway that their identifiers have in BiGG, VMH, KEGG or MetaCyc, so a group may be only a fragment of its pathway.

reaction | equation | compartment | EC | gene rule | PMID
1,2 diacylglycerol transport via flipping (periplasm to cytoplasm, n-C14:0) | 1,2-Diacyl-sn-glycerol (ditetradecanoyl, n-C14:0) [periplasm] → 1,2-Diacyl-sn-glycerol (ditetradecanoyl, n-C14:0) [cytosol] | several | - | - | -
1,2 diacylglycerol transport via flipping (periplasm to cytoplasm, n-C16:0) | 1,2-Diacyl-sn-glycerol (dihexadecanoyl, n-C16:0) [periplasm] → 1,2-Diacyl-sn-glycerol (dihexadecanoyl, n-C16:0) [cytosol] | several | - | - | -
1,2 diacylglycerol transport via flipping (periplasm to cytoplasm, n-C18:0) | 1,2-Diacyl-sn-glycerol (dioctadecanoyl, n-C18:0) [periplasm] → 1,2-Diacyl-sn-glycerol (dioctadecanoyl, n-C18:0) [cytosol] | several | - | - | -
1,2 diacylglycerol transport via flipping (periplasm to cytoplasm, n-C18:1) | 1,2-Diacyl-sn-glycerol (dioctadec-11-enoyl, n-C18:1) [periplasm] → 1,2-Diacyl-sn-glycerol (dioctadec-11-enoyl, n-C18:1) [cytosol] | several | - | - | -
2 5 diketo D gluconate transport via proton symport  reversible  periplasm | 2,5-diketo-D-gluconate [periplasm] + H+ [periplasm] → 2,5-diketo-D-gluconate [cytosol] + H+ [cytosol] | several | - | - | -
2-Acyl-sn-glycero-3-phosphoethanolamine (n-C12:0) transporter via facilitated diffusion (periplasm) | 2-Acyl-sn-glycero-3-phosphoethanolamine (n-C12:0) [periplasm] → 2-Acyl-sn-glycero-3-phosphoethanolamine (n-C12:0) [cytosol] | several | - | - | -
2-Acyl-sn-glycero-3-phosphoethanolamine (n-C14:0) transporter via facilitated diffusion (periplasm) | 2-Acyl-sn-glycero-3-phosphoethanolamine (n-C14:0) [periplasm] → 2-Acyl-sn-glycero-3-phosphoethanolamine (n-C14:0) [cytosol] | several | - | - | -
2-Acyl-sn-glycero-3-phosphoethanolamine (n-C14:1) transporter via facilitated diffusion (periplasm) | 2-Acyl-sn-glycero-3-phosphoethanolamine (n-C14:1) [periplasm] → 2-Acyl-sn-glycero-3-phosphoethanolamine (n-C14:1) [cytosol] | several | - | - | -
2-Acyl-sn-glycero-3-phosphoethanolamine (n-C16:0) transporter via facilitated diffusion (periplasm) | 2-Acyl-sn-glycero-3-phosphoethanolamine (n-C16:0) [periplasm] → 2-Acyl-sn-glycero-3-phosphoethanolamine (n-C16:0) [cytosol] | several | - | - | -
2-Acyl-sn-glycero-3-phosphoethanolamine (n-C16:1) transporter via facilitated diffusion (periplasm) | 2-Acyl-sn-glycero-3-phosphoethanolamine (n-C16:1) [periplasm] → 2-Acyl-sn-glycero-3-phosphoethanolamine (n-C16:1) [cytosol] | several | - | - | -
2-Acyl-sn-glycero-3-phosphoethanolamine (n-C18:0) transporter via facilitated diffusion (periplasm) | 2-Acyl-sn-glycero-3-phosphoethanolamine (n-C18:0) [periplasm] → 2-Acyl-sn-glycero-3-phosphoethanolamine (n-C18:0) [cytosol] | several | - | - | -
2-Acyl-sn-glycero-3-phosphoethanolamine (n-C18:1) transporter via facilitated diffusion (periplasm) | 2-Acyl-sn-glycero-3-phosphoethanolamine (n-C18:1) [periplasm] → 2-Acyl-sn-glycero-3-phosphoethanolamine (n-C18:1) [cytosol] | several | - | - | -
2-Acyl-sn-glycero-3-phosphoglycerol (n-C12:0) transporter via facilitated diffusion (periplasm) | 2-Acyl-sn-glycero-3-phosphoglycerol (n-C12:0) [periplasm] → 2-Acyl-sn-glycero-3-phosphoglycerol (n-C12:0) [cytosol] | several | - | - | -
2-Acyl-sn-glycero-3-phosphoglycerol (n-C14:0) transporter via facilitated diffusion (periplasm) | 2-Acyl-sn-glycero-3-phosphoglycerol (n-C14:0) [periplasm] → 2-Acyl-sn-glycero-3-phosphoglycerol (n-C14:0) [cytosol] | several | - | - | -
2-Acyl-sn-glycero-3-phosphoglycerol (n-C14:1) transporter via facilitated diffusion (periplasm) | 2-Acyl-sn-glycero-3-phosphoglycerol (n-C14:1) [periplasm] → 2-Acyl-sn-glycero-3-phosphoglycerol (n-C14:1) [cytosol] | several | - | - | -
2-Acyl-sn-glycero-3-phosphoglycerol (n-C16:0) transporter via facilitated diffusion (periplasm) | 2-Acyl-sn-glycero-3-phosphoglycerol (n-C16:0) [periplasm] → 2-Acyl-sn-glycero-3-phosphoglycerol (n-C16:0) [cytosol] | several | - | - | -
2-Acyl-sn-glycero-3-phosphoglycerol (n-C16:1) transporter via facilitated diffusion (periplasm) | 2-Acyl-sn-glycero-3-phosphoglycerol (n-C16:1) [periplasm] → 2-Acyl-sn-glycero-3-phosphoglycerol (n-C16:1) [cytosol] | several | - | - | -
2-Acyl-sn-glycero-3-phosphoglycerol (n-C18:0) transporter via facilitated diffusion (periplasm) | 2-Acyl-sn-glycero-3-phosphoglycerol (n-C18:0) [periplasm] → 2-Acyl-sn-glycero-3-phosphoglycerol (n-C18:0) [cytosol] | several | - | - | -
2-Acyl-sn-glycero-3-phosphoglycerol (n-C18:1) transporter via facilitated diffusion (periplasm) | 2-Acyl-sn-glycero-3-phosphoglycerol (n-C18:1) [periplasm] → 2-Acyl-sn-glycero-3-phosphoglycerol (n-C18:1) [cytosol] | several | - | - | -
2 ketogluconate transporter | 2-Dehydro-D-gluconate [periplasm] + H+ [periplasm] → 2-Dehydro-D-gluconate [cytosol] + H+ [cytosol] | several | - | - | -
N-Acetyl-D-glucosamine transport via PEP:Pyr PTS  (periplasm) | N-Acetyl-D-glucosamine [periplasm] + Phosphoenolpyruvate [cytosol] → N-Acetyl-D-glucosamine 6-phosphate [cytosol] + Pyruvate [cytosol] | several | - | k141_62_flag_0_multi_264_0199_len_759741_283 or (k141_62_flag_0_multi_264_0199_len_759741_282 and k141_62_flag_0_multi_264_0199_len_759741_283) | -
Na+/Acetate symport (periplasm) | Acetate [periplasm] + Sodium [periplasm] → Acetate [cytosol] + Sodium [cytosol] | several | - | k141_62_flag_0_multi_264_0199_len_759741_468 | -
Adenosine transport in via proton symport (periplasm) | Adenosine [periplasm] + H+ [periplasm] → Adenosine [cytosol] + H+ [cytosol] | several | - | - | -
L-alanine transport in via proton symport (periplasm) | L-Alanine [periplasm] + H+ [periplasm] → L-Alanine [cytosol] + H+ [cytosol] | several | - | k141_62_flag_0_multi_264_0199_len_759741_79 | -
Arsenate reversible transport via symport (periplasm) | Arsenate [periplasm] + H+ [periplasm] → Arsenate [cytosol] + H+ [cytosol] | several | - | k141_62_flag_0_multi_264_0199_len_759741_308 | -
L-aspartate transport via ABC system (periplasm) | L-Aspartate [periplasm] + ATP [cytosol] + H2O [cytosol] → ADP [cytosol] + L-Aspartate [cytosol] + H+ [cytosol] + Phosphate [cytosol] | several | 3.6.3.21 | k141_62_flag_0_multi_264_0199_len_759741_456 | -
Aspartate transport via proton symport (2 H) (periplasm) | L-Aspartate [periplasm] + 2 H+ [periplasm] → L-Aspartate [cytosol] + 2 H+ [cytosol] | several | - | k141_49_flag_1_multi_267_0000_len_207387_26 | -
L-aspartate transport in via proton symport (periplasm) | L-Aspartate [periplasm] + H+ [periplasm] → L-Aspartate [cytosol] + H+ [cytosol] | several | - | k141_49_flag_1_multi_267_0000_len_207387_142 | -
Beta-alanine transport in via proton symport (periplasm) | Beta-Alanine [periplasm] + H+ [periplasm] → Beta-Alanine [cytosol] + H+ [cytosol] | several | - | k141_62_flag_0_multi_264_0199_len_759741_79 | -
Butanesulfonate transport via ABC system (periplasm) | ATP [cytosol] + Butanesulfonate [periplasm] + H2O [cytosol] → ADP [cytosol] + Butanesulfonate [cytosol] + H+ [cytosol] + Phosphate [cytosol] | several | - | k141_67_flag_1_multi_266_0000_len_248294_14 | -
Benzoate transport in via proton symport  2H | Benzoate [periplasm] + 2 H+ [periplasm] → Benzoate [cytosol] + 2 H+ [cytosol] | several | - | - | -
Cadmium (Cd+2) transport out via proton antiport (periplasm) | Cadmium [cytosol] + H+ [periplasm] + Potassium [periplasm] → Cadmium [periplasm] + H+ [cytosol] + Potassium [cytosol] | several | - | (k141_37_flag_0_multi_272_0000_len_139447_47 and k141_62_flag_0_multi_264_0199_len_759741_46) or (k141_37_flag_0_multi_272_0000_len_139447_47 and k141_62_flag_0_multi_264_0199_len_759741_46 and k141_62_flag_0_multi_264_0199_len_759741_483) or (k141_71_flag_0_multi_256_9951_len_625144_475 and k141_71_flag_0_multi_256_9951_len_625144_476 and k141_71_flag_0_multi_256_9951_len_625144_477) or (k141_62_flag_0_multi_264_0199_len_759741_483 and k141_71_flag_0_multi_256_9951_len_625144_475 and k141_71_flag_0_multi_256_9951_len_625144_476 and k141_71_flag_0_multi_256_9951_len_625144_477) | -
Cellobiose transport via PEPPyr PTS | Cellobiose [extracellular space] + Phosphoenolpyruvate [cytosol] → 6-Phospho-beta-D-glucosyl-(1,4)-D-glucose [cytosol] + Pyruvate [cytosol] | several | - | k141_62_flag_0_multi_264_0199_len_759741_282 and k141_62_flag_0_multi_264_0199_len_759741_283 | -
L-Cysteinylglycine (Cys-Gly) transport via ABC system (periplasm) | ATP [cytosol] + Cys Gly [periplasm] + H2O [cytosol] → ADP [cytosol] + Cys Gly [cytosol] + H+ [cytosol] + Phosphate [cytosol] | several | - | - | -
Chitobiose transport via PEP:Pyr PTS (periplasm) | N,N'-diacetylchitobiose [periplasm] + Phosphoenolpyruvate [cytosol] → Diacetylchitobiose-6-phosphate [cytosol] + Pyruvate [cytosol] | several | - | k141_62_flag_0_multi_264_0199_len_759741_282 | -
CO2 transporter via diffusion (periplasm) | CO2 [periplasm] ⇌ CO2 [cytosol] | several | - | none (spontaneous) | -
Cobalt transport out via proton antiporter (periplasm) | Co2+ [cytosol] + H+ [periplasm] + Potassium [periplasm] → Co2+ [periplasm] + H+ [cytosol] + Potassium [cytosol] | several | - | (k141_37_flag_0_multi_272_0000_len_139447_47 and k141_62_flag_0_multi_264_0199_len_759741_46) or (k141_37_flag_0_multi_272_0000_len_139447_47 and k141_62_flag_0_multi_264_0199_len_759741_46 and k141_62_flag_0_multi_264_0199_len_759741_483) or (k141_71_flag_0_multi_256_9951_len_625144_475 and k141_71_flag_0_multi_256_9951_len_625144_476 and k141_71_flag_0_multi_256_9951_len_625144_477) or (k141_62_flag_0_multi_264_0199_len_759741_483 and k141_71_flag_0_multi_256_9951_len_625144_475 and k141_71_flag_0_multi_256_9951_len_625144_476 and k141_71_flag_0_multi_256_9951_len_625144_477) | -
Chromate transport via ABC system (periplasm) | ATP [cytosol] + Chromate [periplasm] + H2O [cytosol] → ADP [cytosol] + Chromate [cytosol] + H+ [cytosol] + Phosphate [cytosol] | several | - | k141_57_flag_0_multi_256_9665_len_387475_286 and k141_57_flag_0_multi_256_9665_len_387475_287 and k141_57_flag_0_multi_256_9665_len_387475_288 and k141_57_flag_0_multi_256_9665_len_387475_289 | -
Crotonobetaine transport via ABC system (periplasm) | ATP [cytosol] + Crotonobetaine [periplasm] + H2O [cytosol] → ADP [cytosol] + Crotonobetaine [cytosol] + H+ [cytosol] + Phosphate [cytosol] | several | - | - | -
Cronobetaine outward transport (H+ antiport) | Crotonobetaine [periplasm] + H+ [periplasm] ⇌ Crotonobetaine [cytosol] + H+ [cytosol] | several | - | k141_31_flag_0_multi_264_9521_len_66572_41 or k141_74_flag_0_multi_276_0000_len_471354_246 | -
Copper transport via ABC system (periplasm) | ATP [cytosol] + Copper [periplasm] + H2O [cytosol] → ADP [cytosol] + Copper [cytosol] + H+ [cytosol] + Phosphate [cytosol] | several | 3.6.3.4 | k141_62_flag_0_multi_264_0199_len_759741_456 | -
Co transport via diffusion (periplasm to cytosol) | Carbon monoxide [periplasm] ⇌ Carbon monoxide [cytosol] | several | - | none (spontaneous) | -
D-alanine transport in via proton symport (periplasm) | D-Alanine [periplasm] + H+ [periplasm] → D-Alanine [cytosol] + H+ [cytosol] | several | - | k141_62_flag_0_multi_264_0199_len_759741_79 | -
D-serine transport in via proton symport (periplasm) | H+ [periplasm] + D-Serine [periplasm] → H+ [cytosol] + D-Serine [cytosol] | several | - | k141_62_flag_0_multi_264_0199_len_759741_79 | -
1-deoxy-d-xyluose transport | 1-deoxy-D-xylulose [periplasm] + H+ [periplasm] → 1-deoxy-D-xylulose [cytosol] + H+ [cytosol] | several | - | - | -
Ethanesulfonate transport via ABC system (periplasm) | ATP [cytosol] + Ethanesulfonate [periplasm] + H2O [cytosol] → ADP [cytosol] + Ethanesulfonate [cytosol] + H+ [cytosol] + Phosphate [cytosol] | several | - | k141_67_flag_1_multi_266_0000_len_248294_14 | -
Ethanol reversible transport via diffusion (periplasm) | Ethanol [periplasm] ⇌ Ethanol [cytosol] | several | - | none (spontaneous) | -
Fatty-acid--CoA ligase (butanoate transport via vectoral Co-A coupling) | ATP [cytosol] + Butyrate (n-C4:0) [periplasm] + Coenzyme A [cytosol] + H+ [periplasm] → AMP [cytosol] + Butanoyl-CoA [cytosol] + H+ [cytosol] + Diphosphate [cytosol] | several | - | - | -
Fatty-acid--CoA ligase (isovalerate transport via vectoral Co-A coupling) | 3-Methylbutanoic acid [periplasm] + ATP [cytosol] + Coenzyme A [cytosol] + H+ [periplasm] → AMP [cytosol] + H+ [cytosol] + Isovaleryl-CoA [cytosol] + Diphosphate [cytosol] | several | - | - | -
Fatty-acid--CoA ligase (pentanoate / valerate transport via vectoral Co-A coupling) | ATP [cytosol] + Coenzyme A [cytosol] + H+ [periplasm] + Pentanoate [periplasm] → AMP [cytosol] + H+ [cytosol] + Diphosphate [cytosol] + Pentanoyl-CoA [cytosol] | several | - | - | -
Iron (III) transport via ABC system (GTP) (periplasm) | Iron (Fe3+) [periplasm] + GTP [cytosol] + H2O [cytosol] → Iron (Fe3+) [cytosol] + GDP [cytosol] + H+ [cytosol] + Phosphate [cytosol] | several | - | k141_7_flag_0_multi_275_8384_len_20563_14 | -
Enterochelin transport (secretion) | Enterochelin [cytosol] + H+ [periplasm] → Enterochelin [periplasm] + H+ [cytosol] | several | - | k141_71_flag_0_multi_256_9951_len_625144_130 | -
Fumarate transport via diffusion in (periplasm) | Fumarate [periplasm] ⇌ Fumarate [cytosol] | several | - | - | -
Fumarate transport via proton symport (2 H) (periplasm) | Fumarate [periplasm] + 2 H+ [periplasm] → Fumarate [cytosol] + 2 H+ [cytosol] | several | - | k141_49_flag_1_multi_267_0000_len_207387_26 | -
Sn-glycerol-3-phosphoglycerol transport via ABC system (periplasm) | ATP [cytosol] + Glycerophosphoglycerol [periplasm] + H2O [cytosol] → ADP [cytosol] + Glycerophosphoglycerol [cytosol] + H+ [cytosol] + Phosphate [cytosol] | several | - | k141_38_flag_0_multi_266_9805_len_163777_48 or (k141_38_flag_0_multi_266_9805_len_163777_48 and k141_74_flag_0_multi_276_0000_len_471354_316) | -
D-galacturonate transport via proton symport, reversible (periplasm) | D-Galacturonate [periplasm] + H+ [periplasm] → D-Galacturonate [cytosol] + H+ [cytosol] | several | - | k141_45_flag_0_multi_265_9761_len_133440_67 | -
D-galactose transport via ABC system (periplasm) | ATP [cytosol] + D-Galactose [periplasm] + H2O [cytosol] → ADP [cytosol] + D-Galactose [cytosol] + H+ [cytosol] + Phosphate [cytosol] | several | 3.6.3.17 | k141_62_flag_0_multi_264_0199_len_759741_129 or k141_74_flag_0_multi_276_0000_len_471354_163 | -
D-glucuronate transport via proton symport, reversible (periplasm) | D-Glucuronate [periplasm] + H+ [periplasm] → D-Glucuronate [cytosol] + H+ [cytosol] | several | - | k141_45_flag_0_multi_265_9761_len_133440_67 | -
D-glucose transport via ABC system (periplasm) | ATP [cytosol] + D-Glucose [periplasm] + H2O [cytosol] → ADP [cytosol] + D-Glucose [cytosol] + H+ [cytosol] + Phosphate [cytosol] | several | 3.6.3.17 | k141_62_flag_0_multi_264_0199_len_759741_129 or k141_74_flag_0_multi_276_0000_len_471354_163 | -
D-glucose transport via PEP:Pyr PTS (periplasm) | D-Glucose [periplasm] + Phosphoenolpyruvate [cytosol] → D-Glucose 6-phosphate [cytosol] + Pyruvate [cytosol] | several | - | k141_62_flag_0_multi_264_0199_len_759741_283 or (k141_62_flag_0_multi_264_0199_len_759741_282 and k141_62_flag_0_multi_264_0199_len_759741_283) | -
L-glutamate transport via ABC system (periplasm) | ATP [cytosol] + L-Glutamate [periplasm] + H2O [cytosol] → ADP [cytosol] + L-Glutamate [cytosol] + H+ [cytosol] + Phosphate [cytosol] | several | 3.6.3.21 | k141_62_flag_0_multi_264_0199_len_759741_456 | -
L-glutamate transport via proton symport, reversible (periplasm) | L-Glutamate [periplasm] + H+ [periplasm] → L-Glutamate [cytosol] + H+ [cytosol] | several | - | k141_49_flag_1_multi_267_0000_len_207387_142 | -
Sn-Glycerol 2-phosphate transport via ABC system (periplasm) | ATP [cytosol] + Glycerol 2-phosphate [periplasm] + H2O [cytosol] → ADP [cytosol] + Glycerol 2-phosphate [cytosol] + H+ [cytosol] + Phosphate [cytosol] | several | - | k141_38_flag_0_multi_266_9805_len_163777_48 | -
Sn-Glycerol 3-phosphate transport via ABC system (periplasm) | ATP [cytosol] + Glycerol 3-phosphate [periplasm] + H2O [cytosol] → ADP [cytosol] + Glycerol 3-phosphate [cytosol] + H+ [cytosol] + Phosphate [cytosol] | several | 3.6.3.20 | k141_38_flag_0_multi_266_9805_len_163777_48 or (k141_38_flag_0_multi_266_9805_len_163777_48 and k141_74_flag_0_multi_276_0000_len_471354_316) | -
Glycerol transport via channel (periplasm) | Glycerol [cytosol] ⇌ Glycerol [periplasm] | several | - | none (spontaneous) | -
Glycine transport in via proton symport (periplasm) | Glycine [periplasm] + H+ [periplasm] → Glycine [cytosol] + H+ [cytosol] | several | - | k141_62_flag_0_multi_264_0199_len_759741_79 | -
Glutathione export via ABC system (cytoplasm to periplasm) | ATP [cytosol] + Reduced glutathione [cytosol] + H2O [cytosol] → ADP [cytosol] + Reduced glutathione [periplasm] + H+ [cytosol] + Phosphate [cytosol] | several | - | k141_62_flag_0_multi_264_0199_len_759741_471 or k141_67_flag_1_multi_266_0000_len_248294_14 | -
H2O transport via diffusion (periplasm) | H2O [periplasm] ⇌ H2O [cytosol] | several | - | k141_71_flag_0_multi_256_9951_len_625144_383 (can also be spontaneous) | -
Hydrogen transport diffusion (periplasm) | Hydrogen [periplasm] ⇌ Hydrogen [cytosol] | several | - | none (spontaneous) | -
H+/K+ gastric/non-gastric P-ATPase and ABC ATPase (periplasm) | ATP [cytosol] + H2O [cytosol] + Potassium [periplasm] → ADP [cytosol] + H+ [periplasm] + Potassium [cytosol] + Phosphate [cytosol] | several | 3.6.3.10, 3.6.3.12 | k141_74_flag_0_multi_276_0000_len_471354_347 and k141_74_flag_0_multi_276_0000_len_471354_351 | -
Hypoxanthine transport (periplasm) | Hypoxanthine [periplasm] ⇌ Hypoxanthine [cytosol] | several | - | - | -
L-isoleucine transport via ABC system (periplasm) | ATP [cytosol] + H2O [cytosol] + L-Isoleucine [periplasm] → ADP [cytosol] + H+ [cytosol] + L-Isoleucine [cytosol] + Phosphate [cytosol] | several | - | k141_62_flag_0_multi_264_0199_len_759741_41 | -
Indole transport via proton symport, irreversible (periplasm) | H+ [periplasm] + Indole [periplasm] → H+ [cytosol] + Indole [cytosol] | several | - | k141_71_flag_0_multi_256_9951_len_625144_28 or (k141_71_flag_0_multi_256_9951_len_625144_27 and k141_71_flag_0_multi_256_9951_len_625144_28) or (k141_71_flag_0_multi_256_9951_len_625144_28 and k141_74_flag_0_multi_276_0000_len_471354_209) | -
Isethionate transport via ABC system (periplasm) | ATP [cytosol] + H2O [cytosol] + Isethionic acid [periplasm] → ADP [cytosol] + H+ [cytosol] + Isethionic acid [cytosol] + Phosphate [cytosol] | several | - | k141_67_flag_1_multi_266_0000_len_248294_14 | -
Lactose transport via proton aniport (periplasm) | H+ [periplasm] + Lactose [cytosol] → H+ [cytosol] + Lactose [periplasm] | several | - | k141_62_flag_0_multi_264_0199_len_759741_139 | -
L-leucine transport via ABC system (periplasm) | ATP [cytosol] + H2O [cytosol] + L-Leucine [periplasm] → ADP [cytosol] + H+ [cytosol] + L-Leucine [cytosol] + Phosphate [cytosol] | several | - | k141_62_flag_0_multi_264_0199_len_759741_41 | -
L-lysine transport via ABC system (periplasm) | ATP [cytosol] + H2O [cytosol] + L-Lysine [periplasm] → ADP [cytosol] + H+ [cytosol] + L-Lysine [cytosol] + Phosphate [cytosol] | several | 3.6.3.21 | k141_62_flag_0_multi_264_0199_len_759741_459 | -
D-Malate transport via proton symport (2 H) (periplasm) | 2 H+ [periplasm] + D-Malate [periplasm] → 2 H+ [cytosol] + D-Malate [cytosol] | several | - | k141_49_flag_1_multi_267_0000_len_207387_26 | -
Maltohexaose transport via ABC system (periplasm) | ATP [cytosol] + H2O [cytosol] + Maltohexaose [periplasm] → ADP [cytosol] + H+ [cytosol] + Maltohexaose [cytosol] + Phosphate [cytosol] | several | - | k141_45_flag_0_multi_265_9761_len_133440_26 | -
Maltotriose transport via ABC system (periplasm) | ATP [cytosol] + H2O [cytosol] + Maltotriose [periplasm] → ADP [cytosol] + H+ [cytosol] + Maltotriose [cytosol] + Phosphate [cytosol] | several | 3.6.3 | k141_45_flag_0_multi_265_9761_len_133440_26 | -
Malate transport via proton symport (2 H) (periplasm) | 2 H+ [periplasm] + L-Malate [periplasm] → 2 H+ [cytosol] + L-Malate [cytosol] | several | - | k141_49_flag_1_multi_267_0000_len_207387_26 | -
Methanol reversible transport via diffusion (periplasm) | Methanol [periplasm] ⇌ Methanol [cytosol] | several | - | none (spontaneous) | -
D-methionine transport via ABC system (periplasm) | ATP [cytosol] + H2O [cytosol] + D-Methionine [periplasm] → ADP [cytosol] + H+ [cytosol] + D-Methionine [cytosol] + Phosphate [cytosol] | several | - | (k141_71_flag_0_multi_256_9951_len_625144_502 and k141_71_flag_0_multi_256_9951_len_625144_503) or (k141_71_flag_0_multi_256_9951_len_625144_502 and k141_71_flag_0_multi_256_9951_len_625144_504) or (k141_71_flag_0_multi_256_9951_len_625144_502 and k141_71_flag_0_multi_256_9951_len_625144_503 and k141_71_flag_0_multi_256_9951_len_625144_504) | -
L-methionine transport via ABC system (periplasm) | ATP [cytosol] + H2O [cytosol] + L-Methionine [periplasm] → ADP [cytosol] + H+ [cytosol] + L-Methionine [cytosol] + Phosphate [cytosol] | several | - | (k141_71_flag_0_multi_256_9951_len_625144_502 and k141_71_flag_0_multi_256_9951_len_625144_503) or (k141_71_flag_0_multi_256_9951_len_625144_502 and k141_71_flag_0_multi_256_9951_len_625144_504) or (k141_71_flag_0_multi_256_9951_len_625144_502 and k141_71_flag_0_multi_256_9951_len_625144_503 and k141_71_flag_0_multi_256_9951_len_625144_504) | -
Manganese (Mn+2) transport in via proton symport (periplasm) | H+ [periplasm] + Manganese [periplasm] → H+ [cytosol] + Manganese [cytosol] | several | - | k141_68_flag_0_multi_264_9771_len_276970_72 | -
Methanesulfonate transport via ABC system (periplasm) | ATP [cytosol] + H2O [cytosol] + Methanesulfonate [periplasm] → ADP [cytosol] + H+ [cytosol] + Methanesulfonate [cytosol] + Phosphate [cytosol] | several | - | k141_67_flag_1_multi_266_0000_len_248294_14 | -
Nickel transport out via antiport (periplasm) | H+ [periplasm] + Potassium [periplasm] + Nickel [cytosol] → H+ [cytosol] + Potassium [cytosol] + Nickel [periplasm] | several | - | (k141_37_flag_0_multi_272_0000_len_139447_47 and k141_62_flag_0_multi_264_0199_len_759741_46) or (k141_37_flag_0_multi_272_0000_len_139447_47 and k141_62_flag_0_multi_264_0199_len_759741_46 and k141_62_flag_0_multi_264_0199_len_759741_483) or (k141_71_flag_0_multi_256_9951_len_625144_475 and k141_71_flag_0_multi_256_9951_len_625144_476 and k141_71_flag_0_multi_256_9951_len_625144_477) or (k141_62_flag_0_multi_264_0199_len_759741_483 and k141_71_flag_0_multi_256_9951_len_625144_475 and k141_71_flag_0_multi_256_9951_len_625144_476 and k141_71_flag_0_multi_256_9951_len_625144_477) | -
Oxaloacetate transport via proton symport 2 H  periplasm | 2 H+ [periplasm] + Oxaloacetate [periplasm] → 2 H+ [cytosol] + Oxaloacetate [cytosol] | several | - | k141_49_flag_1_multi_267_0000_len_207387_26 | -